ecKmarx (ecModels, model): Various types of N-glycan biosynthesis
Organism: an organism that the file does not name
4 reactions and 3 genes.

1. G10614[c]+G10694[c]<=>G01813[c]+G10620[c], EC 2.4.1.232
   G10614 + G10694 -> G01813 + G10620  (cytoplasm)
   Genes: HOC1 [KLMA_30031] or OCH1 [KLMA_40267]

2. G10614[c]+G10694[c]<=>G01813[c]+G10620[c] (reversible), EC 2.4.1.232
   G01813 + G10620 -> G10614 + G10694  (cytoplasm)
   Genes: HOC1 [KLMA_30031] or OCH1 [KLMA_40267]

3. alpha 1,2-mannosyloligosaccharide alpha-D-mannohydrolase (reversible) (No1)
   D-mannose + G10694 + 1.0288e-10 prot_W0TBX8 -> G00011 + H2O  (cytoplasm)
   Genes: MNS1 [KLMA_40509]

4. alpha 1,2-mannosyloligosaccharide alpha-D-mannohydrolase (No1)
   G00011 + H2O + 1.0288e-10 prot_W0TBX8 -> D-mannose + G10694  (cytoplasm)
   Genes: MNS1 [KLMA_40509]